A KEGG organism pathway
Organism: Yersinia pestis Angola (Prokaryotes > Bacteria > Enterobacteria > Yersinia)
Derived from the reference map by orthology, which does not show that the pathway is active here.

## Reaction sequence 1
1) Acetyl-CoA + Oxaloacetate <=> Citrate. Citrate + CoA <=> Acetyl-CoA + H2O + Oxaloacetate (R00351, EC 2.3.3.1). Catalysed by citrate synthase: gltA (YpAngola_A1379).
2) Citrate <=> Isocitrate. Citrate <=> cis-Aconitate + H2O (R01325, EC 4.2.1.3). Catalysed by aconitate hydratase: acnA (YpAngola_A2230); aconitate hydratase 2 / 2-methylisocitrate dehydratase: acnB (YpAngola_A1028). Then: Isocitrate <=> cis-Aconitate + H2O (R01900, EC 4.2.1.3). Catalysed by aconitate hydratase: acnA; aconitate hydratase 2 / 2-methylisocitrate dehydratase: acnB. Alternatively: Citrate <=> Isocitrate (R01324, EC 4.2.1.3). Catalysed by aconitate hydratase: acnA; aconitate hydratase 2 / 2-methylisocitrate dehydratase: acnB.
3) Isocitrate => 2-Oxoglutarate. Isocitrate + NADP+ <=> Oxalosuccinate + NADPH + H+ (R01899, EC 1.1.1.42). Catalysed by isocitrate dehydrogenase: icd (YpAngola_A2848). Then: Oxalosuccinate <=> 2-Oxoglutarate + CO2 (R00268, EC 1.1.1.42). Catalysed by isocitrate dehydrogenase: icd. Alternatively: Isocitrate + NADP+ <=> 2-Oxoglutarate + CO2 + NADPH + H+ (R00267, EC 1.1.1.42). Catalysed by isocitrate dehydrogenase: icd.
4) 2-Oxoglutarate + Enzyme N6-(lipoyl)lysine => [Dihydrolipoyllysine-residue succinyltransferase] S-succinyldihydrolipoyllysine. 2-Oxoglutarate + Thiamin diphosphate <=> 3-Carboxy-1-hydroxypropyl-ThPP + CO2 (R00621, EC 1.2.4.2). Catalysed by 2-oxoglutarate dehydrogenase E1 component: sucA (YpAngola_A1384). Then: 3-Carboxy-1-hydroxypropyl-ThPP + Enzyme N6-(lipoyl)lysine <=> [Dihydrolipoyllysine-residue succinyltransferase] S-succinyldihydrolipoyllysine + Thiamin diphosphate (R03316, EC 1.2.4.2). Catalysed by 2-oxoglutarate dehydrogenase E1 component: sucA. Alternatively: 2-Oxoglutarate + Enzyme N6-(lipoyl)lysine <=> [Dihydrolipoyllysine-residue succinyltransferase] S-succinyldihydrolipoyllysine + CO2 (R01700, EC 1.2.4.2). Catalysed by 2-oxoglutarate dehydrogenase E1 component: sucA.
5) [Dihydrolipoyllysine-residue succinyltransferase] S-succinyldihydrolipoyllysine <=> Succinyl-CoA + Enzyme N6-(dihydrolipoyl)lysine. Succinyl-CoA + Enzyme N6-(dihydrolipoyl)lysine <=> CoA + [Dihydrolipoyllysine-residue succinyltransferase] S-succinyldihydrolipoyllysine (R02570, EC 2.3.1.61). Catalysed by 2-oxoglutarate dehydrogenase E2 component (dihydrolipoamide succinyltransferase): sucB (YpAngola_A1385).
6) Enzyme N6-(dihydrolipoyl)lysine <=> Enzyme N6-(lipoyl)lysine. Enzyme N6-(dihydrolipoyl)lysine + NAD+ <=> Enzyme N6-(lipoyl)lysine + NADH + H+ (R07618, EC 1.8.1.4). Catalysed by dihydrolipoyl dehydrogenase: lpdA (YpAngola_A1031), YpAngola_A3889.
7) Succinyl-CoA <=> Succinate. ATP + Succinate + CoA <=> ADP + Orthophosphate + Succinyl-CoA (R00405, EC 6.2.1.5). Catalysed by succinyl-CoA synthetase alpha subunit: sucD (YpAngola_A1387); succinyl-CoA synthetase beta subunit: sucC (YpAngola_A1386).
8) Succinate <=> Fumarate. Quinone + Succinate <=> Hydroquinone + Fumarate (R02164, EC 1.3.5.1). Catalysed by succinate dehydrogenase flavoprotein subunit: sdhA (YpAngola_A1382); succinate dehydrogenase iron-sulfur subunit: sdhB (YpAngola_A1383); succinate dehydrogenase cytochrome b subunit: sdhC (YpAngola_A1380); succinate dehydrogenase membrane anchor subunit: sdhD (YpAngola_A1381); succinate dehydrogenase flavoprotein subunit: frdA (YpAngola_A0714); succinate dehydrogenase iron-sulfur subunit: frdB (YpAngola_A0715); succinate dehydrogenase subunit C: frdC (YpAngola_A0716); succinate dehydrogenase subunit D: frdD (YpAngola_A0717).
9) Fumarate <=> (S)-Malate. (S)-Malate <=> Fumarate + H2O (R01082, EC 4.2.1.2). Catalysed by fumarate hydratase, class I: YpAngola_A0933; fumarate hydratase, class II: fumC (YpAngola_A2270).
10) (S)-Malate <=> Oxaloacetate. (S)-Malate + NAD+ <=> Oxaloacetate + NADH + H+ (R00342, EC 1.1.1.37). Catalysed by malate dehydrogenase: mdh (YpAngola_A3971).

## Reaction sequence 2
1) Pyruvate + Thiamin diphosphate => 2-(alpha-Hydroxyethyl)thiamine diphosphate. Pyruvate + Thiamin diphosphate <=> 2-(alpha-Hydroxyethyl)thiamine diphosphate + CO2 (R00014, EC 1.2.4.1). Catalysed by pyruvate dehydrogenase E1 component: aceE (YpAngola_A1034).
2) 2-(alpha-Hydroxyethyl)thiamine diphosphate + Enzyme N6-(lipoyl)lysine <=> [Dihydrolipoyllysine-residue acetyltransferase] S-acetyldihydrolipoyllysine + Thiamin diphosphate (R03270, EC 1.2.4.1). Catalysed by pyruvate dehydrogenase E1 component: aceE.
3) [Dihydrolipoyllysine-residue acetyltransferase] S-acetyldihydrolipoyllysine <=> Acetyl-CoA + Enzyme N6-(dihydrolipoyl)lysine. Acetyl-CoA + Enzyme N6-(dihydrolipoyl)lysine <=> CoA + [Dihydrolipoyllysine-residue acetyltransferase] S-acetyldihydrolipoyllysine (R02569, EC 2.3.1.12). Catalysed by pyruvate dehydrogenase E2 component (dihydrolipoyllysine-residue acetyltransferase): aceF (YpAngola_A1033).
  Alternative to steps 1-3: Pyruvate => Acetyl-CoA. Pyruvate + CoA + NAD+ <=> Acetyl-CoA + CO2 + NADH + H+ (R00209, EC 1.2.1.104). Catalysed by pyruvate dehydrogenase E1 component: aceE; dihydrolipoyl dehydrogenase: lpdA, YpAngola_A3889; pyruvate dehydrogenase E2 component (dihydrolipoyllysine-residue acetyltransferase): aceF.
4) Enzyme N6-(dihydrolipoyl)lysine <=> Enzyme N6-(lipoyl)lysine. Reaction R07618 (lpdA, YpAngola_A3889), as in step 6 of reaction sequence 1.

## Further reactions
  Oxaloacetate => Phosphoenolpyruvate. ATP + Oxaloacetate <=> ADP + Phosphoenolpyruvate + CO2 (R00341, EC 4.1.1.49). Catalysed by phosphoenolpyruvate carboxykinase (ATP): pckA (YpAngola_A3739).

## Compounds on the reference map, across all species
Pyruvate; Acetyl-CoA; 2-Oxoglutarate; Oxaloacetate; Succinate; Thiamin diphosphate; Phosphoenolpyruvate; Succinyl-CoA; Fumarate; (S)-Malate; Citrate; Isocitrate; cis-Aconitate; 2-(alpha-Hydroxyethyl)thiamine diphosphate; Oxalosuccinate; 3-Carboxy-1-hydroxypropyl-ThPP; Enzyme N6-(lipoyl)lysine; Enzyme N6-(dihydrolipoyl)lysine; [Dihydrolipoyllysine-residue succinyltransferase] S-succinyldihydrolipoyllysine; [Dihydrolipoyllysine-residue acetyltransferase] S-acetyldihydrolipoyllysine

The pathway described above: Citrate cycle (TCA cycle) - Yersinia pestis Angola
KEGG pathway ypg00020
Class: Metabolism > Carbohydrate metabolism

The citrate cycle (TCA cycle, Krebs cycle) is an important aerobic pathway for the final steps of the oxidation of carbohydrates and fatty acids. The cycle starts with acetyl-CoA, the activated form of acetate, derived from glycolysis and pyruvate oxidation for carbohydrates and from beta oxidation of fatty acids. The two-carbon acetyl group in acetyl-CoA is transferred to the four-carbon compound of oxaloacetate to form the six-carbon compound of citrate. In a series of reactions two carbons in citrate are oxidized to CO2 and the reaction pathway supplies NADH for use in the oxidative phosphorylation and other metabolic processes. The pathway also supplies important precursor metabolites including 2-oxoglutarate. At the end of the cycle the remaining four-carbon part is transformed back to oxaloacetate. According to the genome sequence data, many organisms seem to lack genes for the full cycle, but contain genes for specific segments.

## Modules complete in this genome
  Citrate cycle, first carbon oxidation, oxaloacetate => 2-oxoglutarate (M00010)
  Citrate cycle, second carbon oxidation, 2-oxoglutarate => oxaloacetate (M00011)
  Gluconeogenesis, oxaloacetate => fructose-6P (M00003)
  Citrate cycle (TCA cycle, Krebs cycle) (M00009)
  Pyruvate oxidation, pyruvate => acetyl-CoA (M00307)

## Related pathways
  Glycolysis / Gluconeogenesis; Ascorbate and aldarate metabolism; Fatty acid biosynthesis; Fatty acid degradation; Oxidative phosphorylation; Arginine biosynthesis; Alanine, aspartate and glutamate metabolism; Valine, leucine and isoleucine degradation; Tyrosine metabolism; D-Amino acid metabolism; Glyoxylate and dicarboxylate metabolism
